Cysteine Metabolism in an organism or community that the file does not name
Subsystem of ModelinRefCondition_pqh2_p (SystemsBioinformatics/cbmpy), a genome-scale metabolic model of an organism or community that the file does not name. It holds 6 reactions.
The model file names no subsystems; reactions are grouped by the subsystem or pathway that their identifiers have in BiGG, VMH, KEGG or MetaCyc, so a group may be only a fragment of its pathway.

- ATP + Adenosine 5'-phosphosulfate => ADP + H+ + 3'-Phosphoadenylyl sulfate in the cytosol. adenylyl-sulfate kinase (EC 2.7.1.25), no gene assigned.
- 3'-Phosphoadenylyl sulfate + Reduced thioredoxin => 2 H+ + Adenosine 3',5'-bisphosphate + Sulfite + Oxidized thioredoxin in the cytosol. phosphoadenylyl-sulfate reductase (thioredoxin) (EC 1.8.4.8), no gene assigned.
- H2O + Adenosine 3',5'-bisphosphate => Phosphate + AMP in the cytosol. 3',5'-bisphosphate nucleotidase (EC 3.1.3.7, 3.1.3.97), no gene assigned.
- Cys-Gly + H2O => Glycine + L-Cysteine in the cytosol. Alanyl aminopeptidase (cys-gly) (EC 3.4.11.1, 3.4.11.2, 3.4.11.23), no gene assigned.
- 2-Oxoglutarate + L-Cysteine <=> L-Glutamate + Mercaptopyruvate in the cytosol. cysteine transaminase (EC 2.6.1.1, 2.6.1.3), no gene assigned.
- O-Acetyl-L-serine + Hydrogen sulfide => H+ + Acetate + L-Cysteine in the cytosol. cysteine synthase (EC 2.5.1.47, 2.5.1.65), no gene assigned.